Terpenoid backbone biosynthesis in Escherichia coli M863
Subsystem of AGORA2 Escherichia coli M863, a genome-scale metabolic model of Escherichia coli M863, version 2.01. It holds 20 reactions and 16 genes.

1. 1-deoxy-D-xylulose 5-phosphate synthase, EC 4.1.3.37
   Glyceraldehyde 3-phosphate + proton + Pyruvate => Carbon dioxide + 1-deoxy-D-xylulose 5-phosphate  (cytosol)
   Genes: 656420.3.3609.peg

2. 1-deoxy-D-xylulose reductoisomerase, reversible, EC 1.1.1.267
   1-deoxy-D-xylulose 5-phosphate + proton + Nicotinamide adenine dinucleotide phosphate - reduced <=> 2-C-methyl-D-erythritol 4-phosphate + Nicotinamide adenine dinucleotide phosphate  (cytosol)
   Genes: ERJG_RS05990 or WP_000811919.1

3. 2-C-methyl-D-erythritol 4-phosphate cytidylyltransferase, EC 2.7.7.60
   2-C-methyl-D-erythritol 4-phosphate + CTP + proton => 4-(cytidine 5-diphospho)-2-C-methyl-D-erythritol + Diphosphate  (cytosol)
   Genes: ERJG_RS14875 or WP_000246131.1

4. 4-(cytidine 5-diphospho)-2-C-methyl-D-erythritol kinase, EC 2.7.1.148
   4-(cytidine 5-diphospho)-2-C-methyl-D-erythritol + ATP => 2-phospho-4-(cytidine 5-diphospho)-2-C-methyl-D-erythritol + ADP + proton  (cytosol)
   Genes: ERJG_RS04720

5. 2-C-methyl-D-erythritol 2,4-cyclodiphosphate synthase, EC 4.6.1.12
   2-phospho-4-(cytidine 5-diphospho)-2-C-methyl-D-erythritol => 2-C-methyl-D-erythritol 2,4-cyclodiphosphate + CMP  (cytosol)
   Genes: ERJG_RS14880 or WP_001219246.1

6. 2C-methyl-D-erythritol 2,4 cyclodiphosphate dehydratase, EC 1.17.7.1
   2-C-methyl-D-erythritol 2,4-cyclodiphosphate + Nicotinamide adenine dinucleotide - reduced => 1-hydroxy-2-methyl-2-(E)-butenyl 4-diphosphate + Water + Nicotinamide adenine dinucleotide  (cytosol)
   Genes: ERJG_RS19015

7. 1-hydroxy-2-methyl-2-(E)-butenyl 4-diphosphate reductase (dmpp), EC 1.17.1.2
   1-hydroxy-2-methyl-2-(E)-butenyl 4-diphosphate + proton + Nicotinamide adenine dinucleotide - reduced => Dimethylallyl diphosphate + Water + Nicotinamide adenine dinucleotide  (cytosol)
   Genes: ERJG_RS05305 or WP_001166395.1

8. Dimethylallyl-diphosphate:aspulvinone-E dimethylallyltransferase
   Aspulvinone E + 2 Dimethylallyl diphosphate <=> Aspulvinone H + 2 Diphosphate  (cytosol)
   Genes: ERJG_RS09625

9. 4-hydroxy-3-methylbut-2-enyl diphosphate reductase (NADP), reversible, EC 1.17.1.2
   1-hydroxy-2-methyl-2-(E)-butenyl 4-diphosphate + proton + Nicotinamide adenine dinucleotide phosphate - reduced <=> Dimethylallyl diphosphate + Water + Nicotinamide adenine dinucleotide phosphate  (cytosol)
   Genes: WP_001166395.1 or ERJG_RS05305

10. dimethylallyl-diphosphate:leachianone-G 2-dimethylallyltransferase
   Dimethylallyl diphosphate + Leachianone G <=> Diphosphate + Sophoraflavanone G  (cytosol)
   Genes: ERJG_RS09005

11. dimethylallyl-diphosphate:naringenin 8-dimethylallyltransferase
   Dimethylallyl diphosphate + Naringenin <=> Flavaprenin + Diphosphate  (cytosol)
   Genes: ERJG_RS02835

12. 1-hydroxy-2-methyl-2-(E)-butenyl 4-diphosphate reductase (ipdp), EC 1.17.1.2
   1-hydroxy-2-methyl-2-(E)-butenyl 4-diphosphate + proton + Nicotinamide adenine dinucleotide - reduced => Water + Isopentenyl diphosphate + Nicotinamide adenine dinucleotide  (cytosol)
   Genes: WP_001166395.1 or ERJG_RS05305

13. geranylgeranyltranstransferase, EC 2.5.1.81
   2-trans,6-trans,10-trans-geranylgeranyl diphosphate(3-) + Isopentenyl diphosphate => all-trans-Pentaprenyl diphosphate + Diphosphate  (cytosol)
   Genes: ERJG_RS12630

14. trans-pentaprenyltranstransferase, EC 2.5.1.90
   Isopentenyl diphosphate + all-trans-Pentaprenyl diphosphate => all-trans-Hexaprenyl diphosphate + Diphosphate  (cytosol)
   Genes: ERJG_RS12630

15. trans-hexaprenyltranstransferase, EC 2.5.1.30
   all-trans-Hexaprenyl diphosphate + Isopentenyl diphosphate => all-trans-Heptaprenyl diphosphate + Diphosphate  (cytosol)
   Genes: ERJG_RS12630

16. all-trans-Heptaprenyltransferase, EC 2.5.1.90
   all-trans-Heptaprenyl diphosphate + Isopentenyl diphosphate => all-trans-Octaprenyl diphosphate + Diphosphate  (cytosol)
   Genes: ERJG_RS12630

17. prenyl transferase, EC 2.5.1.30
   Farnesyl diphosphate + 4 Isopentenyl diphosphate => all-trans-Heptaprenyl diphosphate + 4 Diphosphate  (cytosol)

18. isopentenyl-diphosphateNAD(P)+ oxidoreductase, EC 1.17.1.2
   1-hydroxy-2-methyl-2-(E)-butenyl 4-diphosphate + proton + Nicotinamide adenine dinucleotide phosphate - reduced => Water + Isopentenyl diphosphate + Nicotinamide adenine dinucleotide phosphate  (cytosol)
   Genes: WP_001166395.1 or ERJG_RS05305

19. S-prenyl-L-cysteine:oxygen oxidoreductase
   Water + O2 + Prenyl-L-cysteine => L-cysteine + Hydrogen peroxide + Prenal  (cytosol)
   Genes: WP_001355104.1

20. solanesyl-diphosphate:4-hydroxybenzoate nonaprenyltransferase
   4-hydroxybenzoate + all-trans-Nonaprenyl diphosphate; solanesyl diphosphate <=> Nonaprenyl-4-hydroxybenzoate + Diphosphate  (cytosol)
   Genes: ERJG_RS09625

Genes: ERJG_RS04720, ERJG_RS09625, ERJG_RS05305, WP_001166395.1, ERJG_RS05990, WP_000811919.1, 656420.3.3609.peg, ERJG_RS12630, ERJG_RS09005, ERJG_RS19015, ERJG_RS14880, WP_001219246.1, ERJG_RS14875, WP_000246131.1, ERJG_RS02835, WP_001355104.1